One subsystem of iCTH725 (maranasgroup/iCTH669), a genome-scale metabolic model of an organism or community that the file does not name: 8 reactions and 4 genes.
The model file names no subsystems; reactions are grouped by the subsystem or pathway that their identifiers have in BiGG, VMH, KEGG or MetaCyc, so a group may be only a fragment of its pathway.

- ABEE_c + 6 hydroxymethyl dihydropterin c → Dihydropteroate_c + H2O_c in the cytosol. Dihydropteroate synthase (EC 2.5.1.15), encoded by CLO1313_RS00870_CDS_1 [CLO1313_RS00870]. Rhea 30887, 30888, 30889, 30890; KEGG R03066; MetaNetX MNXR1587.
- GTP_c + H2O_c → Formamidopyrimidine nucleoside triphosphate in the cytosol. GTP 7,8-8,9-dihydrolase Folate biosynthesis EC:3.5.4.16, encoded by CLO1313_RS14615_CDS_1 [CLO1313_RS14615]. KEGG R00428; MetaNetX MNXR59148.
- Formamidopyrimidine nucleoside triphosphate + H2O_c → 2,5-Diaminopyrimidine nucleoside triphosphate + Formate_c + H plus c in the cytosol. Formamidopyrimidine nucleoside triphosphate 7,8-8,9-dihydrolase Folate biosynthesis EC:3.5.4.16, encoded by CLO1313_RS14615_CDS_1 [CLO1313_RS14615]. KEGG R05046; MetaNetX MNXR59764.
- 2,5-Diaminopyrimidine nucleoside triphosphate ⇌ 2,5-Diamino-6-(5'-triphosphoryl-3',4'-trihydroxy-2'-oxopentyl)- amino-4-oxopyrimidine in the cytosol. 2,5-Diaminopyrimidine nucleoside triphosphate mutase (EC 3.5.4.16), encoded by CLO1313_RS14615_CDS_1 [CLO1313_RS14615]. KEGG R05048; MetaNetX MNXR59765.
- Folate_c + 2 H plus c + 2 NADH_c → 2 NAD_c + Tetrahydrofolate_c in the cytosol. 5,6,7,8-Tetrahydrofolate:NAD+ oxidoreductase (EC 1.5.1.3), encoded by CLO1313_RS05255_CDS_1 [CLO1313_RS05255]. KEGG R00937; MetaNetX MNXR14706.
- Dihydrofolate_c + NAD_c → Folate_c + H plus c + NADH_c in the cytosol. Dihydrofolate:NAD+ oxidoreductase (EC 1.5.1.3), encoded by CLO1313_RS05255_CDS_1 [CLO1313_RS05255]. KEGG R02235; MetaNetX MNXR14999.
- Folate_c + 2 H plus c + 2 NADPH_c → 2 NADP_c + Tetrahydrofolate_c in the cytosol. 5,6,7,8-Tetrahydrofolate:NADP+ oxidoreductase (EC 1.5.1.3), encoded by CLO1313_RS09110_CDS_1 [CLO1313_RS09110] or CLO1313_RS05255_CDS_1 [CLO1313_RS05255]. KEGG R00940; MetaNetX MNXR14707.
- 7 8 Dihydroneopterin 3 triphosphate c + H2O_c → 2,5-Diamino-6-(5'-triphosphoryl-3',4'-trihydroxy-2'-oxopentyl)- amino-4-oxopyrimidine in the cytosol. 2-Amino-4-hydroxy-6-(erythro-1,2,3-trihydroxypropyl) dihydropteridine triphosphate 7,8-8,9-dihydrolase Folate biosynthesis EC:3.5.4.16, encoded by CLO1313_RS14615_CDS_1 [CLO1313_RS14615]. KEGG R04639; MetaNetX MNXR59688.

Genes: CLO1313_RS14615_CDS_1, CLO1313_RS05255_CDS_1, CLO1313_RS09110_CDS_1, CLO1313_RS00870_CDS_1

Subsystem: Folate biosynthesis